One subsystem of AGORA2 Bacteroides fragilis CL03T12C07, a genome-scale metabolic model of Bacteroides fragilis CL03T12C07, version 2.01: 13 reactions and 18 genes.

- D-Glutamate <-> 5-Oxo-D-proline + H2O in the cytosol. D-Glutamate hydro-lyase (cyclizing), encoded by WP_005791104.1 or HMPREF1067_RS08005 or WP_010993542.1.
- D-Glutamate <-> L-glutamate in the cytosol. glutamate racemase (EC 5.1.1.3), encoded by 997879.3.1013.peg.
- 2-Oxoglutarate + L-alanine <-> L-glutamate + Pyruvate in the cytosol. L-Alanine Transaminase (EC 2.6.1.2), encoded by 997879.3.3933.peg.
- ATP + L-glutamate + H+ <-> ADP + L-Glutamyl 1-phosphate in the cytosol. ATP:L-glutamate 1-phosphotransferase, encoded by WP_005789299.1 or HMPREF1067_RS12070.
- ATP + L-glutamate + Ammonium -> ADP + L-glutamine + H+ + phosphate in the cytosol. Glutamine Synthetase (EC 6.3.1.2), encoded by 997879.3.3421_18.peg or 997879.3.4502_19.peg.
- L-glutamine + H2O -> L-glutamate + Ammonium in the cytosol. glutaminase (EC 1.4.1.13, 1.4.7.1, 3.5.1.2, 3.5.1.38, 4.3.3.6, 6.3.4.2, 6.3.5.2, 6.3.5.4, 6.3.5.5), encoded by 997879.3.965.peg.
- L-glutamate + H+ -> 4-Aminobutanoate + CO2 in the cytosol. Glutamate Decarboxylase (EC 4.1.1.15), encoded by (WP_005784276.1 or HMPREF1067_RS16565) or WP_005783873.1.
- L-glutamate + H2O + NAD+ -> 2-Oxoglutarate + H+ + NADH + Ammonium in the cytosol. glutamate dehydrogenase (NAD) (EC 1.4.1.4), encoded by 997879.3.2477_6_8.peg.
- L-glutamate + H2O + NADP+ <-> 2-Oxoglutarate + H+ + NADPH + Ammonium in the cytosol. glutamate dehydrogenase (NADP) (EC 1.4.1.4), encoded by 997879.3.2477_6_8.peg.
- 2 L-glutamate + NADP+ <-> 2-Oxoglutarate + L-glutamine + H+ + NADPH in the cytosol. L-Glutamate:NADP+ oxidoreductase (transaminating) (EC 1.4.1.13), encoded by unknown gene and HMPREF1067_RS00335.
- 2-Oxoglutarate + L-glutamine + H+ + NADH -> 2 L-glutamate + NAD+ in the cytosol. glutamate synthase (NADH2) (EC 1.4.1.13), encoded by 997879.3.4536_2.peg.
- 1-Pyrroline-5-carboxylate + 2 H2O + NAD+ -> L-glutamate + H+ + NADH in the cytosol. 1-pyrroline-5-carboxylate dehydrogenase (EC 1.5.1.12), encoded by HMPREF1067_RS0121460 or HMPREF1067_RS0121455.
- L-Glutamate 5-semialdehyde + H2O + NAD+ -> L-glutamate + 2 H+ + NADH in the cytosol. 1-pyrroline-5-carboxylate dehydrogenase (EC 1.5.1.12), encoded by HMPREF1067_RS0121455 or HMPREF1067_RS0121460.

Genes: 997879.3.3933.peg, WP_005789299.1, HMPREF1067_RS12070, 997879.3.3421_18.peg, 997879.3.4502_19.peg, WP_005784276.1, HMPREF1067_RS16565, WP_005783873.1, 997879.3.2477_6_8.peg, WP_005791104.1, HMPREF1067_RS08005, WP_010993542.1, 997879.3.965.peg, HMPREF1067_RS00335, 997879.3.1013.peg, 997879.3.4536_2.peg, HMPREF1067_RS0121460, HMPREF1067_RS0121455

Subsystem: Glutamate metabolism